A KEGG organism pathway
Organism: Alteromonas sp. Mac1 (Prokaryotes > Bacteria > other Gammaproteobacteria > Alteromonas)
Genes are placed on KEGG's reference pathway by orthology. The organism may not use every step.

Reactions
- 3-Oxo-OPC8-CoA => OPC6-CoA. OPC6-CoA + Acetyl-CoA <=> CoA + 3-Oxo-OPC8-CoA (R07891, EC 2.3.1.16). Catalysed by acetyl-CoA acyltransferase: AV939_02815, fadA (AV939_02990), AV939_09070.
- 3-Oxo-OPC6-CoA => OPC4-CoA. OPC4-CoA + Acetyl-CoA <=> CoA + 3-Oxo-OPC6-CoA (R07895, EC 2.3.1.16). Catalysed by acetyl-CoA acyltransferase: AV939_02815, fadA, AV939_09070.
- 3-Oxo-OPC4-CoA => (+)-7-Isojasmonic acid CoA. (+)-7-Isojasmonic acid CoA + Acetyl-CoA <=> CoA + 3-Oxo-OPC4-CoA (R07899, EC 2.3.1.16). Catalysed by acetyl-CoA acyltransferase: AV939_02815, fadA, AV939_09070.
- Phosphatidylcholine => (9Z,12Z,15Z)-Octadecatrienoic acid. Phosphatidylcholine + H2O <=> 1-Acyl-sn-glycero-3-phosphocholine + (9Z,12Z,15Z)-Octadecatrienoic acid (R07859, EC 3.1.1.4). Catalysed by phospholipase A1/A2: AV939_13445; TAG lipase / steryl ester hydrolase / phospholipase A2 / LPA acyltransferase: AV939_12565.
- Phosphatidylcholine => (9Z,12Z,15Z)-Octadecatrienoic acid. Phosphatidylcholine + H2O <=> 2-Acyl-sn-glycero-3-phosphocholine + (9Z,12Z,15Z)-Octadecatrienoic acid (R07860, EC 3.1.1.32). Catalysed by phospholipase A1/A2: AV939_13445.

Name of this pathway: alpha-Linolenic acid metabolism - Alteromonas sp. Mac1
KEGG pathway ale00592
Class: Metabolism > Lipid metabolism
